Clostridium_tetani_E88_SEED_model (yw595/SEED): Isoleucine degradation
Organism: Clostridium tetani E88
4 reactions and 9 genes.

1. L-Isoleucine:2-oxoglutarate aminotransferase, EC 2.6.1.42
   2-Oxoglutarate + L-Isoleucine <-> L-Glutamate + 3MOP  (cytosol)
   Genes: peg.1555

2. (2S,3S)-3-hydroxy-2-methylbutanoyl-CoA:NAD+ oxidoreductase, EC 1.1.1.35
   NAD + 2-methyl-3-hydroxy-butyryl-CoA <-> NADH + H+ + 2-Methylacetoacetyl-CoA  (cytosol)
   Genes: peg.2174

3. Propanoyl-CoA:acetyl-CoA C-acyltransferase, EC 2.3.1.16
   Acetyl-CoA + Propionyl-CoA <-> CoA + 2-Methylacetoacetyl-CoA  (cytosol)
   Genes: peg.239

4. (S)-2-methylbutanoyl-CoA:oxygen 2,3-oxidoreductase, EC 1.3.99.2
   O2 + 2 2-Methylbutyryl-CoA -> 2 H2O + 2 Tiglyl-CoA  (cytosol)
   Genes: (peg.1231) or (peg.1865) or (peg.1868) or (peg.2177) or (peg.391) or (peg.598)

Genes: peg.1555, peg.2174, peg.239, peg.1231, peg.1865, peg.1868, peg.2177, peg.391, peg.598